EcanceriGB1 (maureencarey/paradigm): Exchange and demand reactions
Organism: an organism or community that the file does not name
125 reactions.

Boundary reactions, cytosol, both ways: lipid.
Boundary reactions, extracellular space, both ways: D-Alanyl-D-alanine; L-Aspartate; Coprogen; Cu+; L-Cysteine; Dodecanoate (n-C12:0); Iron (Fe3+); Ferrichrome; Potassium; Sodium; Protoheme C34H30FeN4O4; Putrescine; Tetradecanoate (n-C14:0); H+; Aerobactin; Butyrate (n-C4:0); Citrate; Cold adapted KDO(2)-lipid (A); Fe(III)hydroxamate; Enterochelin; Alpha-D-Galactose 1-phosphate; Reduced glutathione; L-Lysine; Magnesium; Molybdate; Octadecenoate (n-C18:1); Ornithine; Phosphate; Sulfate; KDO(2)-lipid IV(A); H2O; Ergosterol; Hexadecanoate (n-C16:0); Hexadecenoate (n-C16:1); Octadecanoate (n-C18:0); L-Glutamate; Sulfite; Zymosterol; Iron; Spermidine; Thiosulfate; Calcium; L-Arginine; D-Galactose; D-Methionine; Pentanoate; Fe2+; Isobutyrate; Cys Gly; L-Glutamine; Nickel; Galactomannan(n=6 repeat units mannose, alpha-1,4 man); Galactomannan(n=4 repeat units mannose, alpha-1,4 man); Glucomannan (n=4 repeat units, glc beta-1,4 man); Glucomannan (n=6 repeat units, glc beta-1,4 man); Phosphatidylethanolamine (18:0/18:2(9Z,12Z)); Phosphatidylethanolamine (18:1(11Z)/18:2(9Z,12Z)); Phosphatidylethanolamine (18:1(11Z)/18:3(5Z,9Z,12Z)); Phosphatidylethanolamine (18:1(9Z)/18:1(9Z)); Phosphatidylethanolamine (18:1(9Z)/18:4(5Z,9Z,12Z,15Z)); Phosphatidylglycerophosphate (1-(11Z)-octadecenoyl,2-hexadecanoyl, 18:1(11Z)/16:0); L-Methionine; Decanoate (n-C10:0); L-alanine-D-glutamate-meso-2,6-diaminoheptanedioate-D-alanine; Generic ferrioxamine-Fe-III; Hexanoate (n-C6:0); Core oligosaccharide lipid A; KDO(2)-lipid (A); Octanoate (n-C8:0); Tungstate; Fecosterol; 3-Methylbutanoic acid; Chromate; 1-Phosphatidyl-D-myo-inositol (1-(9Z)-octadecenoyl,2-hexadecanoyl, 18:1(9Z)/16:0); Phosphatidylethanolamine (18:0/18:1(9Z)); Phosphatidylethanolamine (18:1(9Z)/18:2(9Z,12Z)); Phosphatidylglycerol (1-(11Z)-octadecenoyl,2-hexadecanoyl, 18:1(11Z)/16:0); Phosphatidylglycerol (1-(9Z)-octadecenoyl,2-hexadecanoyl, 18:1(9Z)/16:0); Phosphatidylglycerophosphate (1-(9Z)-octadecenoyl,2-hexadecanoyl, 18:1(9Z)/16:0); L methionine R oxide; L Methionine S oxide; Ferrichrome C24H38FeN9O11; Tetradecenoate (n-C14:1); L-alanine-D-glutamate-meso-2,6-diaminoheptanedioate; Episterol; Phosphatidylethanolamine (18:0/18:3(5Z,9Z,12Z)); Phosphatidylethanolamine (18:0/18:4(5Z,9Z,12Z,15Z)); Phosphatidylethanolamine (18:1(11Z)/18:1(9Z)); Phosphatidylethanolamine (18:1(11Z)/18:4(5Z,9Z,12Z,15Z)); Phosphatidylethanolamine (18:2(9Z,12Z)/18:3(5Z,9Z,12Z)); Lanosterol; 1-Phosphatidyl-D-myo-inositol (1-(11Z)-octadecenoyl,2-hexadecanoyl, 18:1(11Z)/16:0); Phosphatidylethanolamine (18:1(9Z)/18:3(5Z,9Z,12Z)); Heptosyl-glucosyl-heptosyl-heptosyl-kdo2-lipidA; Heptosyl-glucosyl-heptosyl-heptosyl-kdo2-lipidA (glucosediamine); 1,2-ditetradecanoyl-sn-glycerol 3-phosphate; 1,2-dihexadecanoyl-sn-glycerol 3-phosphate; Phosphatidylethanolamine (ditetradecanoyl, n-C14:0); Phosphatidylglycerol (dihexadecanoyl, n-C16:0); Phosphatidylglycerophosphate (didodecanoyl, n-C12:0); Phosphatidylglycerophosphate (ditetradec-7-enoyl, n-C14:1); 1,2-dihexadec-9-enoyl-sn-glycerol 3-phosphate; Phosphatidylethanolamine (ditetradec-7-enoyl, n-C14:1); Phosphatidylglycerol (dihexadec-9-enoyl, n-C16:1); Phosphatidylglycerophosphate (dihexadecanoyl, n-C16:0); Phosphatidylglycerophosphate (dioctadec-11-enoyl, n-C18:1); Phosphatidylglycerol (dioctadecanoyl, n-C18:0); Phosphatidylglycerophosphate (ditetradecanoyl, n-C14:0); 1,2-ditetradec-7-enoyl-sn-glycerol 3-phosphate; Phosphatidylethanolamine (dihexadecanoyl, n-C16:0); Phosphatidylethanolamine (dihexadec-9enoyl, n-C16:1); Phosphatidylglycerol (didodecanoyl, n-C12:0); Phosphatidylglycerol (ditetradecanoyl, n-C14:0); Phosphatidylglycerol (dioctadec-11-enoyl, n-C18:1); Phosphatidylglycerophosphate (dihexadec-9-enoyl, n-C16:1); Phosphatidylglycerophosphate (dioctadecanoyl, n-C18:0); 1,2-didodecanoyl-sn-glycerol 3-phosphate; 1,2-dioctadecanoyl-sn-glycerol 3-phosphate; 1,2-dioctadec-11-enoyl-sn-glycerol 3-phosphate; Phosphatidylethanolamine (didodecanoyl, n-C12:0); Phosphatidylethanolamine (dioctadecanoyl, n-C18:0); Phosphatidylethanolamine (dioctadec-11-enoyl, n-C18:1); Phosphatidylglycerol (ditetradec-7-enoyl, n-C14:1).
Boundary reactions, extracellular, both ways: protein.